One subsystem of Path2Models BMID000000142373, a genome-scale metabolic model of Zymomonas mobilis subsp. mobilis ATCC 29191: 1 reaction and 4 genes.
The model assigns no subsystems; reactions are grouped by the KEGG pathway of their KEGG reaction, so a group may be only a fragment of its pathway. Arrows are two-way because the pipeline did not curate directions.

1. Acetyl-CoA:carbon-dioxide ligase (ADP-forming), EC 6.4.1.2
   H(+) + malonyl-CoA(5-) + ADP + phosphate <-> acetyl-CoA(4-) + ATP + bicarbonate  (intracellular)
   Genes: ZZ6_0549 or ZZ6_0550 or ZZ6_0672 or ZZ6_0687

Genes: ZZ6_0549, ZZ6_0550, ZZ6_0672, ZZ6_0687

Subsystem: Aflatoxin biosynthesis